Path2Models BMID000000141790: Riboflavin metabolism
Organism: Halomicrobium mukohataei (strain ATCC 700874 / DSM 12286 / JCM 9738 / NCIMB 13541)
15 reactions and 19 genes.
The model assigns no subsystems; reactions are grouped by the KEGG pathway of their KEGG reaction, so a group may be only a fragment of its pathway. Arrows are two-way because the pipeline did not curate directions.

1. CTP:riboflavin 5'-phosphotransferase, EC 2.7.1.161
   H(+) + CDP + flavin mononucleotide ⇌ riboflavin + CTP(3-)  (intracellular)
   Genes: HMUK_RS05305 [Hmuk_1112] or MetaCyc_GCKD_1135_MONOMER
   KEGG R08574

2. 6,7-Dimethyl-8-(1-D-ribityl)lumazine:6,7-dimethyl-8-(1-D-ribityl)lumazine 2,3-butanediyltransferase, EC 2.5.1.9
   H(+) + riboflavin + 5-amino-6-(D-ribitylamino)uracil ⇌ H(+) + 2 6,7-dimethyl-8-(1-D-ribityl)lumazine  (intracellular)
   Genes: HMUK_RS02585 [Hmuk_0553] or MetaCyc_GCKD_560_MONOMER
   KEGG R00066

3. 5-amino-6-(D-ribitylamino)uracil butanedionetransferase, EC 2.5.1.78, 2.5.1.9
   H(+) + 6,7-dimethyl-8-(1-D-ribityl)lumazine + 2 H2O + phosphate ⇌ H(+) + 1-deoxy-L-glycero-tetrulose 4-phosphate + 5-amino-6-(D-ribitylamino)uracil  (intracellular)
   Genes: ribH [Hmuk_1912] or MetaCyc_GCKD_1943_MONOMER
   KEGG R04457

4. R07280, EC 3.1.3.-
   5-amino-6-(D-ribitylamino)uracil + phosphate ⇌ 5-amino-6-(5-phospho-D-ribitylamino)uracil + H2O  (intracellular)
   KEGG R07280

5. 5-amino-6-(5-phosphoribitylamino)uracil:NADP+ 1'-oxidoreductase, EC 1.1.1.193
   H(+) + 5-amino-6-(5-phospho-D-ribosylamino)uracil + NADPH ⇌ 5-amino-6-(5-phospho-D-ribitylamino)uracil + NADP(+)  (intracellular)
   Genes: MetaCyc_GCKD_2464_MONOMER
   KEGG R03458

6. 2,5-diamino-6-(5-phospho-D-ribitylamino)pyrimidin-4(3H)-one:NADP+ 1'-oxidoreductase, EC 1.1.1.302
   H(+) + NADPH + 2,5-diamino-4-hydroxy-6-(5-phosphonatoribosylamino)pyrimidine(3-) ⇌ 2,5-diamino-6-(1-D-ribitylamino)pyrimidin-4(3H)-one 5'-phosphate + NADP(+)  (intracellular)
   Genes: HMUK_RS11665 [Hmuk_2416]
   KEGG R09376

7. 2,5-diamino-6-(5-phospho-D-ribitylamino)pyrimidin-4(3H)-one:NAD+ 1'-oxidoreductase, EC 1.1.1.302
   H(+) + NADH(2-) + 2,5-diamino-4-hydroxy-6-(5-phosphonatoribosylamino)pyrimidine(3-) ⇌ 2,5-diamino-6-(1-D-ribitylamino)pyrimidin-4(3H)-one 5'-phosphate + NAD(+)  (intracellular)
   Genes: HMUK_RS11665 [Hmuk_2416]
   KEGG R09375

8. FMNH2:NAD+ oxidoreductase, EC 1.5.1.-, 1.5.1.29, 1.5.1.39, 1.5.1.41, 1.5.1.42
   2 H(+) + NADH(2-) + flavin mononucleotide ⇌ FMNH2 + NAD(+)  (intracellular)
   Genes: MetaCyc_GCKD_698_MONOMER or MetaCyc_GCKD_1649_MONOMER
   KEGG R05705

9. FMNH2:NADP+ oxidoreductase, EC 1.5.1.-, 1.5.1.29, 1.5.1.38, 1.5.1.39
   2 H(+) + flavin mononucleotide + NADPH ⇌ FMNH2 + NADP(+)  (intracellular)
   Genes: MetaCyc_GCKD_1171_MONOMER or MetaCyc_GCKD_2242_MONOMER
   KEGG R05706

10. D-ribulose 5-phosphate formate-lyase (L-3,4-dihydroxybutan-2-one 4-phosphate-forming), EC 4.1.99.12
   H(+) + 1-deoxy-L-glycero-tetrulose 4-phosphate + formate ⇌ D-ribulose 5-phosphate(2-)  (intracellular)
   Genes: ribB [Hmuk_1111] or MetaCyc_GCKD_1134_MONOMER
   KEGG R07281

11. ATP:riboflavin 5'-phosphotransferase, EC 2.7.1.26
   H(+) + flavin mononucleotide + ADP ⇌ riboflavin + ATP  (intracellular)
   Genes: HMUK_RS05305 [Hmuk_1112]
   KEGG R00549

12. GTP 8,9-hydrolase (phosphate-forming), EC 3.5.4.29
   3 H2O + GTP ⇌ 2 H(+) + 2-amino-5-formylamino-6-(1-D-ribosylamino)pyrimidin-4(3H)-one 5'-phosphate + 2 phosphate  (intracellular)
   Genes: HMUK_RS12745 [Hmuk_2633] or MetaCyc_GCKD_1609_MONOMER or MetaCyc_GCKD_2686_MONOMER
   KEGG R07306

13. 2-amino-5-formylamino-6-(5-phospho-D-ribosylamino)pyrimidin-4(3H)-one amidohydrolase, EC 3.5.1.102
   H2O + 2-amino-5-formylamino-6-(1-D-ribosylamino)pyrimidin-4(3H)-one 5'-phosphate ⇌ H(+) + formate + 2,5-diamino-4-hydroxy-6-(5-phosphonatoribosylamino)pyrimidine(3-)  (intracellular)
   KEGG R09374

14. GTP 7,8-8,9-dihydrolase (diphosphate-forming), EC 3.5.4.25
   3 H2O + GTP ⇌ 2 H(+) + diphosphate(3-) + formate + 2,5-diamino-4-hydroxy-6-(5-phosphonatoribosylamino)pyrimidine(3-)  (intracellular)
   Genes: MetaCyc_GCKD_1609_MONOMER
   KEGG R00425

15. ATP:FMN adenylyltransferase, EC 2.7.7.2
   H(+) + ATP + flavin mononucleotide ⇌ diphosphate(3-) + FAD  (intracellular)
   Genes: HMUK_RS09145 [Hmuk_1909] or MetaCyc_GCKD_1940_MONOMER
   KEGG R00161

Genes: ribB, MetaCyc_GCKD_1134_MONOMER, ribH, MetaCyc_GCKD_1943_MONOMER, HMUK_RS02585, MetaCyc_GCKD_560_MONOMER, HMUK_RS05305, MetaCyc_GCKD_1135_MONOMER, HMUK_RS11665, HMUK_RS12745, MetaCyc_GCKD_1609_MONOMER, MetaCyc_GCKD_2686_MONOMER, HMUK_RS09145, MetaCyc_GCKD_1940_MONOMER, MetaCyc_GCKD_698_MONOMER, MetaCyc_GCKD_1649_MONOMER, MetaCyc_GCKD_1171_MONOMER, MetaCyc_GCKD_2242_MONOMER, MetaCyc_GCKD_2464_MONOMER